# Biosynthesis of amino acids - Legionella pneumophila Corby
KEGG pathway lpc01230
Organism: Legionella pneumophila Corby (Prokaryotes > Bacteria > other Gammaproteobacteria > Legionella)
Genes are placed on KEGG's reference pathway by orthology. The organism may not use every step.
Class: Pathway map

Lysine biosynthesis, succinyl-DAP pathway, aspartate => lysine (module M00016, complete in this genome):
(1) L-Aspartate => 4-Phospho-L-aspartate. ATP + L-Aspartate <=> ADP + 4-Phospho-L-aspartate (R00480, EC 2.7.2.4). Catalysed by bifunctional diaminopimelate decarboxylase / aspartate kinase: LPC_1255.
(2) 4-Phospho-L-aspartate => L-Aspartate 4-semialdehyde. L-Aspartate 4-semialdehyde + Orthophosphate + NADP+ <=> 4-Phospho-L-aspartate + NADPH + H+ (R02291, EC 1.2.1.11). Catalysed by aspartate-semialdehyde dehydrogenase: asd (LPC_1767).
(3) L-Aspartate 4-semialdehyde => (2S,4S)-4-Hydroxy-2,3,4,5-tetrahydrodipicolinate. L-Aspartate 4-semialdehyde + Pyruvate <=> (2S,4S)-4-Hydroxy-2,3,4,5-tetrahydrodipicolinate + H2O (R10147, EC 4.3.3.7). Catalysed by 4-hydroxy-tetrahydrodipicolinate synthase: LPC_1780.
(4) (2S,4S)-4-Hydroxy-2,3,4,5-tetrahydrodipicolinate => 2,3,4,5-Tetrahydrodipicolinate. 2,3,4,5-Tetrahydrodipicolinate + NAD+ + H2O <=> (2S,4S)-4-Hydroxy-2,3,4,5-tetrahydrodipicolinate + NADH + H+ (R04198, EC 1.17.1.8). Catalysed by 4-hydroxy-tetrahydrodipicolinate reductase: dapB (LPC_0152). Alternatively: 2,3,4,5-Tetrahydrodipicolinate + NADP+ + H2O <=> (2S,4S)-4-Hydroxy-2,3,4,5-tetrahydrodipicolinate + NADPH + H+ (R04199, EC 1.17.1.8). Catalysed by 4-hydroxy-tetrahydrodipicolinate reductase: dapB.
(5) 2,3,4,5-Tetrahydrodipicolinate => N-Succinyl-2-L-amino-6-oxoheptanedioate. Succinyl-CoA + 2,3,4,5-Tetrahydrodipicolinate + H2O <=> CoA + N-Succinyl-2-L-amino-6-oxoheptanedioate (R04365, EC 2.3.1.117). Catalysed by 2,3,4,5-tetrahydropyridine-2,6-dicarboxylate N-succinyltransferase: dapD (LPC_2405).
(6) N-Succinyl-2-L-amino-6-oxoheptanedioate => N-Succinyl-LL-2,6-diaminoheptanedioate. N-Succinyl-LL-2,6-diaminoheptanedioate + 2-Oxoglutarate <=> N-Succinyl-2-L-amino-6-oxoheptanedioate + L-Glutamate (R04475, EC 2.6.1.17). Catalysed by acetylornithine/N-succinyldiaminopimelate aminotransferase: argD (LPC_3283).
(7) N-Succinyl-LL-2,6-diaminoheptanedioate => LL-2,6-Diaminoheptanedioate. N-Succinyl-LL-2,6-diaminoheptanedioate + H2O <=> Succinate + LL-2,6-Diaminoheptanedioate (R02734, EC 3.5.1.18). Catalysed by succinyl-diaminopimelate desuccinylase: dapE (LPC_2406).
(8) LL-2,6-Diaminoheptanedioate <=> meso-2,6-Diaminoheptanedioate (R02735, EC 5.1.1.7). Catalysed by diaminopimelate epimerase: dapF (LPC_2978).
(9) meso-2,6-Diaminoheptanedioate => L-Lysine. meso-2,6-Diaminoheptanedioate <=> L-Lysine + CO2 (R00451, EC 4.1.1.20). Catalysed by bifunctional diaminopimelate decarboxylase / aspartate kinase: LPC_1255.

Histidine biosynthesis, PRPP => histidine (module M00026, complete in this genome):
(1) 5-Phospho-alpha-D-ribose 1-diphosphate => 1-(5-Phospho-D-ribosyl)-ATP. 1-(5-Phospho-D-ribosyl)-ATP + Diphosphate <=> ATP + 5-Phospho-alpha-D-ribose 1-diphosphate (R01071, EC 2.4.2.17). Catalysed by ATP phosphoribosyltransferase: hisG (LPC_0667).
(2) 1-(5-Phospho-D-ribosyl)-ATP => Phosphoribosyl-AMP. 1-(5-Phospho-D-ribosyl)-ATP + H2O <=> Phosphoribosyl-AMP + Diphosphate (R04035, EC 3.6.1.31). Catalysed by phosphoribosyl-AMP cyclohydrolase / phosphoribosyl-ATP pyrophosphohydrolase: hisI (LPC_0660).
(3) Phosphoribosyl-AMP => 5-(5-Phospho-D-ribosylaminoformimino)-1-(5-phosphoribosyl)-imidazole-4-carboxamide. Phosphoribosyl-AMP + H2O <=> 5-(5-Phospho-D-ribosylaminoformimino)-1-(5-phosphoribosyl)-imidazole-4-carboxamide (R04037, EC 3.5.4.19). Catalysed by phosphoribosyl-AMP cyclohydrolase / phosphoribosyl-ATP pyrophosphohydrolase: hisI.
(4) 5-(5-Phospho-D-ribosylaminoformimino)-1-(5-phosphoribosyl)-imidazole-4-carboxamide <=> N-(5'-Phospho-D-1'-ribulosylformimino)-5-amino-1-(5''-phospho-D-ribosyl)-4-imidazolecarboxamide (R04640, EC 5.3.1.16). Catalysed by phosphoribosylformimino-5-aminoimidazole carboxamide ribotide isomerase: hisA (LPC_0662).
(5) N-(5'-Phospho-D-1'-ribulosylformimino)-5-amino-1-(5''-phospho-D-ribosyl)-4-imidazolecarboxamide => D-erythro-1-(Imidazol-4-yl)glycerol 3-phosphate. N-(5'-Phospho-D-1'-ribulosylformimino)-5-amino-1-(5''-phospho-D-ribosyl)-4-imidazolecarboxamide + L-Glutamine <=> D-erythro-1-(Imidazol-4-yl)glycerol 3-phosphate + 1-(5'-Phosphoribosyl)-5-amino-4-imidazolecarboxamide + L-Glutamate (R04558, EC 4.3.2.10). Catalysed by imidazole glycerol-phosphate synthase subunit HisF: hisF (LPC_0661), hisF (LPC_2543); imidazole glycerol-phosphate synthase subunit HisH: hisH (LPC_0663), hisH (LPC_2542).
(6) D-erythro-1-(Imidazol-4-yl)glycerol 3-phosphate => 3-(Imidazol-4-yl)-2-oxopropyl phosphate. D-erythro-1-(Imidazol-4-yl)glycerol 3-phosphate <=> 3-(Imidazol-4-yl)-2-oxopropyl phosphate + H2O (R03457, EC 4.2.1.19). Catalysed by imidazoleglycerol-phosphate dehydratase / histidinol-phosphatase: hisB (LPC_0664).
(7) 3-(Imidazol-4-yl)-2-oxopropyl phosphate => L-Histidinol phosphate. L-Histidinol phosphate + 2-Oxoglutarate <=> 3-(Imidazol-4-yl)-2-oxopropyl phosphate + L-Glutamate (R03243, EC 2.6.1.9). Catalysed by histidinol-phosphate aminotransferase: hisC (LPC_0665), hisC (LPC_1481).
(8) L-Histidinol phosphate => L-Histidinol. L-Histidinol phosphate + H2O <=> L-Histidinol + Orthophosphate (R03013, EC 3.1.3.15). Catalysed by imidazoleglycerol-phosphate dehydratase / histidinol-phosphatase: hisB.
(9) L-Histidinol => L-Histidinal. L-Histidinol + NAD+ <=> L-Histidinal + NADH + H+ (R03012, EC 1.1.1.23). Catalysed by histidinol dehydrogenase: hisD (LPC_0666).
(10) L-Histidinal => L-Histidine. L-Histidinal + H2O + NAD+ <=> L-Histidine + NADH + H+ (R01163, EC 1.1.1.23). Catalysed by histidinol dehydrogenase: hisD.

Shikimate pathway, phosphoenolpyruvate + erythrose-4P => chorismate (module M00022, complete in this genome):
(1) Phosphoenolpyruvate + D-Erythrose 4-phosphate => 2-Dehydro-3-deoxy-D-arabino-heptonate 7-phosphate. Phosphoenolpyruvate + D-Erythrose 4-phosphate + H2O <=> 2-Dehydro-3-deoxy-D-arabino-heptonate 7-phosphate + Orthophosphate (R01826, EC 2.5.1.54). Catalysed by 3-deoxy-7-phosphoheptulonate synthase: aroH (LPC_0078), dhs1 (LPC_1511), aroF (LPC_1940).
(2) 2-Dehydro-3-deoxy-D-arabino-heptonate 7-phosphate => 3-Dehydroquinate. 2-Dehydro-3-deoxy-D-arabino-heptonate 7-phosphate <=> 3-Dehydroquinate + Orthophosphate (R03083, EC 4.2.3.4). Catalysed by 3-dehydroquinate synthase: aroB (LPC_2357).
(3) 3-Dehydroquinate => 3-Dehydroshikimate. 3-Dehydroquinate <=> 3-Dehydroshikimate + H2O (R03084, EC 4.2.1.10). Catalysed by 3-dehydroquinate dehydratase II: aroQ (LPC_2879).
(4) 3-Dehydroshikimate => Shikimate. Shikimate + NADP+ <=> 3-Dehydroshikimate + NADPH + H+ (R02413, EC 1.1.1.25). Catalysed by shikimate dehydrogenase: aroE (LPC_3094).
(5) Shikimate => Shikimate 3-phosphate. ATP + Shikimate <=> ADP + Shikimate 3-phosphate (R02412, EC 2.7.1.71). Catalysed by shikimate kinase: aroK (LPC_2358).
(6) Shikimate 3-phosphate => 5-O-(1-Carboxyvinyl)-3-phosphoshikimate. Phosphoenolpyruvate + Shikimate 3-phosphate <=> Orthophosphate + 5-O-(1-Carboxyvinyl)-3-phosphoshikimate (R03460, EC 2.5.1.19). Catalysed by 3-phosphoshikimate 1-carboxyvinyltransferase: aroA (LPC_0835).
(7) 5-O-(1-Carboxyvinyl)-3-phosphoshikimate => Chorismate. 5-O-(1-Carboxyvinyl)-3-phosphoshikimate <=> Chorismate + Orthophosphate (R01714, EC 4.2.3.5). Catalysed by chorismate synthase: aroC (LPC_1768).

Tryptophan biosynthesis, chorismate => tryptophan (module M00023, complete in this genome):
(1) Chorismate => Anthranilate. Chorismate + Ammonia <=> Anthranilate + Pyruvate + H2O (R00985, EC 4.1.3.27). Catalysed by anthranilate synthase component II: trpG (LPC_2460); anthranilate synthase: trpE (LPC_1175). Alternatively: Chorismate + L-Glutamine <=> Anthranilate + Pyruvate + L-Glutamate (R00986, EC 4.1.3.27). Catalysed by anthranilate synthase component II: trpG; anthranilate synthase: trpE.
(2) Anthranilate => N-(5-Phospho-D-ribosyl)anthranilate. N-(5-Phospho-D-ribosyl)anthranilate + Diphosphate <=> Anthranilate + 5-Phospho-alpha-D-ribose 1-diphosphate (R01073, EC 2.4.2.18). Catalysed by anthranilate phosphoribosyltransferase: trpD (LPC_2461).
(3) N-(5-Phospho-D-ribosyl)anthranilate <=> 1-(2-Carboxyphenylamino)-1-deoxy-D-ribulose 5-phosphate (R03509, EC 5.3.1.24). Catalysed by phosphoribosylanthranilate isomerase: trpF (LPC_0728).
(4) 1-(2-Carboxyphenylamino)-1-deoxy-D-ribulose 5-phosphate => Indoleglycerol phosphate. 1-(2-Carboxyphenylamino)-1-deoxy-D-ribulose 5-phosphate <=> Indoleglycerol phosphate + CO2 + H2O (R03508, EC 4.1.1.48). Catalysed by indole-3-glycerol phosphate synthase: trpC (LPC_2462).
(5) Indoleglycerol phosphate => L-Tryptophan. L-Serine + Indoleglycerol phosphate <=> L-Tryptophan + D-Glyceraldehyde 3-phosphate + H2O (R02722, EC 4.2.1.20). Catalysed by tryptophan synthase alpha chain: trpA (LPC_0730); tryptophan synthase beta chain: trpB (LPC_0729).

Glycolysis, core module involving three-carbon compounds (module M00002, complete in this genome):
(1) Glycerone phosphate <=> D-Glyceraldehyde 3-phosphate. D-Glyceraldehyde 3-phosphate <=> Glycerone phosphate (R01015, EC 5.3.1.1). Catalysed by triosephosphate isomerase (TIM): tpiA (LPC_3078).
(2) D-Glyceraldehyde 3-phosphate <=> 3-Phospho-D-glyceroyl phosphate. D-Glyceraldehyde 3-phosphate + Orthophosphate + NAD+ <=> 3-Phospho-D-glyceroyl phosphate + NADH + H+ (R01061, EC 1.2.1.12). Catalysed by glyceraldehyde 3-phosphate dehydrogenase (phosphorylating): gap (LPC_0159).
(3) 3-Phospho-D-glyceroyl phosphate <=> 3-Phospho-D-glycerate. ATP + 3-Phospho-D-glycerate <=> ADP + 3-Phospho-D-glyceroyl phosphate (R01512, EC 2.7.2.3). Catalysed by phosphoglycerate kinase: pgk (LPC_0158).
(4) 3-Phospho-D-glycerate <=> 2-Phospho-D-glycerate. 2-Phospho-D-glycerate <=> 3-Phospho-D-glycerate (R01518, EC 5.4.2.12). Catalysed by 2,3-bisphosphoglycerate-independent phosphoglycerate mutase: gpmI (LPC_2845).
(5) 2-Phospho-D-glycerate <=> Phosphoenolpyruvate. 2-Phospho-D-glycerate <=> Phosphoenolpyruvate + H2O (R00658, EC 4.2.1.11). Catalysed by enolase 1/2/3: eno (LPC_1523).
(6) Phosphoenolpyruvate => Pyruvate. ATP + Pyruvate <=> ADP + Phosphoenolpyruvate (R00200, EC 2.7.1.40). Catalysed by pyruvate kinase: pykA (LPC_0157).

Citrate cycle, first carbon oxidation, oxaloacetate => 2-oxoglutarate (module M00010, complete in this genome):
(1) Oxaloacetate + Acetyl-CoA => Citrate. Citrate + CoA <=> Acetyl-CoA + H2O + Oxaloacetate (R00351, EC 2.3.3.1, 2.3.3.5). Catalysed by citrate synthase: gltA (LPC_0831); 2-methylcitrate synthase: prpC (LPC_0951).
(2) Citrate => Isocitrate. Citrate <=> cis-Aconitate + H2O (R01325, EC 4.2.1.3). Catalysed by aconitate hydratase A / 2-methylisocitrate dehydratase: acnA (LPC_1121). Then: Isocitrate <=> cis-Aconitate + H2O (R01900, EC 4.2.1.3). Catalysed by aconitate hydratase A / 2-methylisocitrate dehydratase: acnA. Alternatively: Citrate <=> Isocitrate (R01324, EC 4.2.1.3). Catalysed by aconitate hydratase A / 2-methylisocitrate dehydratase: acnA.
(3) Isocitrate => 2-Oxoglutarate. Isocitrate + NADP+ <=> Oxalosuccinate + NADPH + H+ (R01899, EC 1.1.1.42). Catalysed by isocitrate dehydrogenase: icd (LPC_2479). Then: Oxalosuccinate <=> 2-Oxoglutarate + CO2 (R00268, EC 1.1.1.42). Catalysed by isocitrate dehydrogenase: icd. Alternatively: Isocitrate + NADP+ <=> 2-Oxoglutarate + CO2 + NADPH + H+ (R00267, EC 1.1.1.42). Catalysed by isocitrate dehydrogenase: icd.

Proline biosynthesis, glutamate => proline (module M00015, complete in this genome):
(1) L-Glutamate => L-Glutamyl 5-phosphate. ATP + L-Glutamate <=> ADP + L-Glutamyl 5-phosphate (R00239, EC 2.7.2.11). Catalysed by glutamate 5-kinase: proB (LPC_1036).
(2) L-Glutamyl 5-phosphate => L-Glutamate 5-semialdehyde. L-Glutamate 5-semialdehyde + Orthophosphate + NADP+ <=> L-Glutamyl 5-phosphate + NADPH + H+ (R03313, EC 1.2.1.41). Catalysed by glutamate-5-semialdehyde dehydrogenase: proA (LPC_1035).
(3) L-Glutamate 5-semialdehyde => (S)-1-Pyrroline-5-carboxylate. L-Glutamate 5-semialdehyde <=> (S)-1-Pyrroline-5-carboxylate + H2O (R03314). Non-enzymatic.
(4) (S)-1-Pyrroline-5-carboxylate => L-Proline. L-Proline + NADP+ <=> (S)-1-Pyrroline-5-carboxylate + NADPH + H+ (R01251, EC 1.5.1.2). Catalysed by pyrroline-5-carboxylate reductase: proC (LPC_1499).

Arginine biosynthesis, ornithine => arginine (module M00844, complete in this genome):
(1) Carbamoyl phosphate + L-Ornithine => L-Citrulline. Carbamoyl phosphate + L-Ornithine <=> Orthophosphate + L-Citrulline (R01398, EC 2.1.3.3). Catalysed by ornithine carbamoyltransferase: argF (LPC_2850).
(2) L-Citrulline + L-Aspartate => N-(L-Arginino)succinate. ATP + L-Citrulline + L-Aspartate <=> AMP + Diphosphate + N-(L-Arginino)succinate (R01954, EC 6.3.4.5). Catalysed by argininosuccinate synthase: argG (LPC_2852).
(3) N-(L-Arginino)succinate => L-Arginine + Fumarate. N-(L-Arginino)succinate <=> Fumarate + L-Arginine (R01086, EC 4.3.2.1). Catalysed by argininosuccinate lyase: argH (LPC_2851).

Pentose phosphate pathway, non-oxidative phase, fructose-6P => ribose-5P (module M00007, partly present):
(1) D-Fructose 6-phosphate + D-Glyceraldehyde 3-phosphate <=> D-Erythrose 4-phosphate + D-Xylulose 5-phosphate (R01067, EC 2.2.1.1). Catalysed by transketolase: tktA (LPC_0160).
(2) D-Erythrose 4-phosphate + D-Fructose 6-phosphate <=> Sedoheptulose 7-phosphate + D-Glyceraldehyde 3-phosphate. Reaction R08575. No gene is listed for this step.
(3) Sedoheptulose 7-phosphate + D-Glyceraldehyde 3-phosphate <=> D-Ribose 5-phosphate + D-Xylulose 5-phosphate (R01641, EC 2.2.1.1). Catalysed by transketolase: tktA.
(4) D-Xylulose 5-phosphate <=> D-Ribulose 5-phosphate. D-Ribulose 5-phosphate <=> D-Xylulose 5-phosphate (R01529, EC 5.1.3.1). Catalysed by ribulose-phosphate 3-epimerase: rpe (LPC_2628).
(5) D-Ribulose 5-phosphate <=> D-Ribose 5-phosphate. D-Ribose 5-phosphate <=> D-Ribulose 5-phosphate (R01056, EC 5.3.1.6). Catalysed by ribose 5-phosphate isomerase A: rpiA (LPC_0113).

Arginine biosynthesis, glutamate => acetylcitrulline => arginine (module M00845, partly present):
(1) L-Glutamate => N-Acetyl-L-glutamate. Reaction R00259. No gene is listed for this step.
(2) N-Acetyl-L-glutamate => N-Acetyl-L-glutamate 5-phosphate. Reaction R02649. No gene is listed for this step.
(3) N-Acetyl-L-glutamate 5-phosphate => N-Acetyl-L-glutamate 5-semialdehyde. Reaction R03443. No gene is listed for this step.
(4) N-Acetyl-L-glutamate 5-semialdehyde => N-Acetylornithine. N-Acetylornithine + 2-Oxoglutarate <=> N-Acetyl-L-glutamate 5-semialdehyde + L-Glutamate (R02283, EC 2.6.1.11). Catalysed by acetylornithine/N-succinyldiaminopimelate aminotransferase: argD.
(5) N-Acetylornithine + Carbamoyl phosphate => N-Acetyl-L-citrulline. Reaction R07245. No gene is listed for this step.
(6) N-Acetyl-L-citrulline => L-Citrulline. N-Acetyl-L-citrulline + H2O <=> Acetate + L-Citrulline (R09107, EC 3.5.1.16). Catalysed by acetylornithine deacetylase: argE (LPC_0629).
(7) L-Citrulline + L-Aspartate => N-(L-Arginino)succinate. Reaction R01954 (argG), as in step 2 of module M00844.
(8) N-(L-Arginino)succinate => L-Arginine + Fumarate. Reaction R01086 (argH), as in step 3 of module M00844.

Further reactions:
- L-Cystathionine => L-Homocysteine. L-Cystathionine + H2O <=> L-Homocysteine + Ammonia + Pyruvate (R01286, EC 4.4.1.13). Catalysed by cysteine-S-conjugate beta-lyase: metC (LPC_2403).
- L-Methionine => S-Adenosyl-L-methionine. Orthophosphate + Diphosphate + S-Adenosyl-L-methionine <=> ATP + L-Methionine + H2O (R00177, EC 2.5.1.6). Catalysed by S-adenosylmethionine synthetase: metK (LPC_1506).
- N-Acetylornithine => L-Ornithine. N-Acetylornithine + H2O <=> Acetate + L-Ornithine (R00669, EC 3.5.1.16). Catalysed by acetylornithine deacetylase: argE.
- O-Phospho-L-homoserine => L-Threonine. O-Phospho-L-homoserine + H2O <=> L-Threonine + Orthophosphate (R01466, EC 4.2.3.1). Catalysed by threonine synthase: thrC (LPC_1072).
- D-Fructose 6-phosphate <=> D-Fructose 1,6-bisphosphate. ATP + D-Fructose 6-phosphate <=> ADP + D-Fructose 1,6-bisphosphate (R00756, EC 2.7.1.11). Catalysed by ATP-dependent phosphofructokinase / diphosphate-dependent phosphofructokinase: pfp (LPC_1367).
- D-Fructose 1,6-bisphosphate <=> D-Glyceraldehyde 3-phosphate. D-Fructose 1,6-bisphosphate <=> Glycerone phosphate + D-Glyceraldehyde 3-phosphate (R01068, EC 4.1.2.13). Catalysed by fructose-bisphosphate aldolase, class I: alf1 (LPC_2874).
- 3-Phosphonooxypyruvate <=> O-Phospho-L-serine. O-Phospho-L-serine + 2-Oxoglutarate <=> 3-Phosphonooxypyruvate + L-Glutamate (R04173, EC 2.6.1.52). Catalysed by phosphoserine aminotransferase: serC (LPC_0834).
- Prephenate => Phenylpyruvate. Prephenate <=> Phenylpyruvate + H2O + CO2 (R01373, EC 4.2.1.51). Catalysed by prephenate dehydratase: LPC_1939.
- Phenylpyruvate => L-Phenylalanine. L-Phenylalanine + 2-Oxoglutarate <=> Phenylpyruvate + L-Glutamate (R00694, EC 2.6.1.1, 2.6.1.9). Catalysed by aspartate aminotransferase: aatA (LPC_0093), aspB (LPC_1936); histidinol-phosphate aminotransferase: hisC.
- 3-(4-Hydroxyphenyl)pyruvate => L-Tyrosine. L-Tyrosine + 2-Oxoglutarate <=> 3-(4-Hydroxyphenyl)pyruvate + L-Glutamate (R00734, EC 2.6.1.1, 2.6.1.9). Catalysed by aspartate aminotransferase: aatA, aspB; histidinol-phosphate aminotransferase: hisC.
- L-Arogenate => L-Phenylalanine. L-Arogenate <=> L-Phenylalanine + H2O + CO2 (R00691, EC 4.2.1.51). Catalysed by prephenate dehydratase: LPC_1939.
- O-Acetyl-L-serine + Hydrogen sulfide => L-Cysteine. O-Acetyl-L-serine + Hydrogen sulfide <=> L-Cysteine + Acetate (R00897, EC 2.5.1.47). Catalysed by cysteine synthase: cysK (LPC_3266).
- D-Ribose 5-phosphate => 5-Phospho-alpha-D-ribose 1-diphosphate. ATP + D-Ribose 5-phosphate <=> AMP + 5-Phospho-alpha-D-ribose 1-diphosphate (R01049, EC 2.7.6.1). Catalysed by ribose-phosphate pyrophosphokinase: LPC_2256, LPC_2756.
- Pyruvate => Oxaloacetate. ATP + Pyruvate + HCO3- <=> ADP + Orthophosphate + Oxaloacetate (R00344, EC 6.4.1.1). Catalysed by pyruvate carboxylase subunit A: accC (LPC_0475); pyruvate carboxylase subunit B: dcoA (LPC_2878).
- L-Aspartate <=> Oxaloacetate. L-Aspartate + 2-Oxoglutarate <=> Oxaloacetate + L-Glutamate (R00355, EC 2.6.1.1). Catalysed by aspartate aminotransferase: aatA, aspB.
- L-Aspartate => L-Asparagine. ATP + L-Aspartate + L-Glutamine + H2O <=> AMP + Diphosphate + L-Asparagine + L-Glutamate (R00578, EC 6.3.5.4). Catalysed by asparagine synthase (glutamine-hydrolysing): wbmI (LPC_3262).
- L-Glutamate => L-Glutamine. ATP + L-Glutamate + Ammonia <=> ADP + Orthophosphate + L-Glutamine (R00253, EC 6.3.1.2). Catalysed by glutamine synthetase: glnA (LPC_0780), LPC_1721.
- Glycine <=> L-Serine. 5,10-Methylenetetrahydrofolate + Glycine + H2O <=> Tetrahydrofolate + L-Serine (R00945, EC 2.1.2.1). Catalysed by glycine hydroxymethyltransferase: glyA (LPC_2567).
- L-Serine => Pyruvate. L-Serine <=> Pyruvate + Ammonia (R00220, EC 4.3.1.17). Catalysed by L-serine dehydratase: sdhL (LPC_2502).
- (S)-1-Pyrroline-5-carboxylate => L-Proline. L-Proline + NAD+ <=> (S)-1-Pyrroline-5-carboxylate + NADH + H+ (R01248, EC 1.5.1.2). Catalysed by pyrroline-5-carboxylate reductase: proC.
- O-Phospho-L-serine => L-Cysteine. O-Phospho-L-serine + Hydrogen sulfide <=> L-Cysteine + Orthophosphate (R07274, EC 2.5.1.47). Catalysed by cysteine synthase: cysK.
- L-Phenylalanine => L-Tyrosine. Tetrahydrobiopterin + L-Phenylalanine + Oxygen <=> Dihydrobiopterin + L-Tyrosine + H2O (R01795, EC 1.14.16.1). Catalysed by phenylalanine-4-hydroxylase: phhA (LPC_0492).
- L-Histidinol => L-Histidine. L-Histidinol + 2 NAD+ + H2O <=> L-Histidine + 2 NADH + 2 H+ (R01158, EC 1.1.1.23). Catalysed by histidinol dehydrogenase: hisD.

Modules complete in this genome:
- Shikimate pathway, phosphoenolpyruvate + erythrose-4P => chorismate (M00022)
- Tryptophan biosynthesis, chorismate => tryptophan (M00023)
- Histidine biosynthesis, PRPP => histidine (M00026)
- Citrate cycle, first carbon oxidation, oxaloacetate => 2-oxoglutarate (M00010)
- Glycolysis, core module involving three-carbon compounds (M00002)
- PRPP biosynthesis, ribose-5P => PRPP (M00005)
- Proline biosynthesis, glutamate => proline (M00015)
- Lysine biosynthesis, succinyl-DAP pathway, aspartate => lysine (M00016)
- Arginine biosynthesis, ornithine => arginine (M00844)
